One subsystem of Gut microbiome atlas model msp_1046, a genome-scale metabolic model of Clostridium tertium (metagenomic species pangenome msp_1046): 5 reactions.
The model file names no subsystems; reactions are grouped by the subsystem or pathway that their identifiers have in BiGG, VMH, KEGG or MetaCyc, so a group may be only a fragment of its pathway.

reaction | equation | compartment | EC | gene rule | PMID
2-fluorobenzoate,NADH:oxygen oxidoreductase (1,2-hydroxylating) | NADH + O2 + H+ + 2-Fluorobenzoate -> NAD + 2-Fluorocyclohexadiene-cis,cis-1,2-diol-1-carboxylate | cytosol | 1.14.12.10 | - | -
2-fluorobenzoate,NADH:oxygen oxidoreductase (1,2-hydroxylating) | NADH + O2 + H+ + 2-Fluorobenzoate -> NAD + 6-Fluorocyclohexadiene-cis,cis-1,2-diol-1-carboxylate | cytosol | 1.14.12.10 | - | -
3-fluorobenzoate,NADH:oxygen oxidoreductase (1,2-hydroxylating) | NADH + O2 + H+ + 3-Fluorobenzoate -> NAD + 3-Fluorocyclohexadiene-cis,cis-1,2-diol-1-carboxylate | cytosol | 1.14.12.10 | - | -
3-fluorobenzoate,NADH:oxygen oxidoreductase (1,2-hydroxylating) | NADH + O2 + H+ + 3-Fluorobenzoate -> NAD + 5-Fluorocyclohexadiene-cis,cis-1,2-diol-1-carboxylate | cytosol | 1.14.12.10 | - | -
4-fluorobenzoate,NADH:oxygen oxidoreductase (1,2-hydroxylating) | NADH + O2 + H+ + 4-Fluorobenzoate -> NAD + 4-Fluorocyclohexadiene-cis,cis-1,2-diol-1-carboxylate | cytosol | 1.14.12.10 | - | -

Subsystem: Fluorobenzoate degradation